# Cardiolipin Biosynthesis CL(a-13:0/i-14:0/i-24:0/i-22:0) (SMP0046220, PW047126)

Organism: Homo sapiens
Category: Disease

## Summary
Cardiolipin (CL) is an important component of the inner mitochondrial membrane where it constitutes about 20% of the total lipid composition. It is essential for the optimal function of numerous enzymes that are involved in mitochondrial energy metabolism. (Wikipedia) Cardiolipin biosynthesis occurs mainly in the mitochondria, but there also exists an alternative synthesis route for CDP-diacylglycerol that takes place in the endoplasmic reticulum. This second route may supplement this pathway. All membrane-localized enzymes are coloured dark green in the image. First, dihydroxyacetone phosphate (or glycerone phosphate) from glycolysis is used by the cytosolic enzyme glycerol-3-phosphate dehydrogenase [NAD(+)] to synthesize sn-glycerol 3-phosphate. Second, the mitochondrial outer membrane enzyme glycerol-3-phosphate acyltransferase esterifies an acyl-group to the sn-1 position of sn-glycerol 3-phosphate to form 1-acyl-sn-glycerol 3-phosphate (lysophosphatidic acid or LPA). Third, the enzyme 1-acyl-sn-glycerol-3-phosphate acyltransferase converts LPA into phosphatidic acid (PA or 1,2-diacyl-sn-glycerol 3-phosphate) by esterifying an acyl-group to the sn-2 position of the glycerol backbone. PA is then transferred to the inner mitochondrial membrane to continue cardiolipin synthesis. Fourth, magnesium-dependent phosphatidate cytidylyltransferase catalyzes the conversion of PA into CDP-diacylglycerol. Fifth, CDP-diacylglycerol--glycerol-3-phosphate 3-phosphatidyltransferase synthesizes phosphatidylglycerophosphate (PGP). Sixth, phosphatidylglycerophosphatase and protein-tyrosine phosphatase dephosphorylates PGP to form phosphatidylglycerol (PG). Last, cardiolipin synthase catalyzes the synthesis of cardiolipin by transferring a phosphatidyl group from a second CDP-diacylglycerol to PG. It requires a divalent metal cation cofactor. Newly synthesized cardiolipins undergo remodeling, a process carried out by the enzyme tafazzin. A mutated tafazzin gene disrupts this post-synthetic remodeling and causes Barth syndrome (BTHS), an X-linked human disease (PMID: 16973164). BTHS patients seem to lack acyl specificity and consequently, many potential cardiolipin species can exist (PMID: 16226238).

## Steps
1. NADH + Dihydroxyacetone phosphate + Hydrogen Ion => NAD + Glycerol 3-phosphate; catalysed by Glycerol-3-phosphate dehydrogenase [NAD(+)], cytoplasmic (GPD1)
2. Anteisotridecanoyl-CoA + Glycerol 3-phosphate => Coenzyme A + LPA(a-13:0/0:0); catalysed by Glycerol-3-phosphate acyltransferase 1, mitochondrial (GPAM)
3. LPA(a-13:0/0:0) + Isotetradecanoyl-CoA => Coenzyme A + PA(a-13:0/i-14:0); catalysed by 1-acyl-sn-glycerol-3-phosphate acyltransferase epsilon (AGPAT5)
4. Cytidine triphosphate + PA(a-13:0/i-14:0) => CDP-DG(a-13:0/i-14:0) + Pyrophosphate; catalysed by Phosphatidate cytidylyltransferase 2 (CDS2); EC 2.7.7.41
5. CDP-DG(a-13:0/i-14:0) + Glycerol 3-phosphate => Cytidine monophosphate + PGP(a-13:0/i-14:0); catalysed by CDP-diacylglycerol--glycerol-3-phosphate 3-phosphatidyltransferase, mitochondrial (PGS1); EC 2.7.8.5
6. Water + PGP(a-13:0/i-14:0) => PG(a-13:0/i-14:0) + Phosphate; catalysed by Phosphatidylglycerophosphatase and protein-tyrosine phosphatase 1 (PTPMT1)
7. CDP-DG(i-24:0/i-22:0) + PG(a-13:0/i-14:0) => Cytidine monophosphate + CL(a-13:0/i-14:0/i-24:0/i-22:0); catalysed by Cardiolipin synthase (CRLS1)

## Linked pathways
Glycolysis via Dihydroxyacetone phosphate

## Proteins
Phosphatidate cytidylyltransferase 2 (CDS2, O95674); Cardiolipin synthase (CRLS1, Q9UJA2); CDP-diacylglycerol--glycerol-3-phosphate 3-phosphatidyltransferase, mitochondrial (PGS1, Q32NB8); Glycerol-3-phosphate acyltransferase 1, mitochondrial (GPAM, Q9HCL2); Glycerol-3-phosphate dehydrogenase [NAD(+)], cytoplasmic (GPD1, P21695); Phosphatidylglycerophosphatase and protein-tyrosine phosphatase 1 (PTPMT1, Q8WUK0); 1-acyl-sn-glycerol-3-phosphate acyltransferase epsilon (AGPAT5, Q9NUQ2)

## Metabolites
Anteisotridecanoyl-CoA; CDP-DG(a-13:0/i-14:0); CDP-DG(i-24:0/i-22:0); CL(a-13:0/i-14:0/i-24:0/i-22:0); Coenzyme A; Cytidine monophosphate; Cytidine triphosphate; Dihydroxyacetone phosphate; Glycerol 3-phosphate; Hydrogen Ion; Isotetradecanoyl-CoA; LPA(a-13:0/0:0); NAD; NADH; PA(a-13:0/i-14:0); PG(a-13:0/i-14:0); PGP(a-13:0/i-14:0); Phosphate; Pyrophosphate; Water

## References
PMID 16678169, PMID 21173190, PMID 22409430, PMID 18238778, PMID 16460752, PMID 24549054, PMID 7772607, PMID 14702039, PMID 17974005